# Cardiolipin Biosynthesis CL(i-14:0/a-13:0/i-12:0/i-12:0)[rac] (SMP0358609)

Organism: Homo sapiens
Category: Metabolite Pathway / Metabolic

## Description
Cardiolipin (CL) is an important component of the inner mitochondrial membrane where it constitutes about 20% of the total lipid composition. It is essential for the optimal function of numerous enzymes that are involved in mitochondrial energy metabolism (Wikipedia). Cardiolipin biosynthesis occurs mainly in the mitochondria, but there also exists an alternative synthesis route for CDP-diacylglycerol that takes place in the endoplasmic reticulum. This second route may supplement this pathway. All membrane-localized enzymes are coloured dark green in the image. First, dihydroxyacetone phosphate (or glycerone phosphate) from glycolysis is used by the cytosolic enzyme glycerol-3-phosphate dehydrogenase [NAD(+)] to synthesize sn-glycerol 3-phosphate. Second, the mitochondrial outer membrane enzyme glycerol-3-phosphate acyltransferase esterifies an acyl-group to the sn-1 position of sn-glycerol 3-phosphate to form 1-acyl-sn-glycerol 3-phosphate (lysophosphatidic acid or LPA). Third, the enzyme 1-acyl-sn-glycerol-3-phosphate acyltransferase converts LPA into phosphatidic acid (PA or 1,2-diacyl-sn-glycerol 3-phosphate) by esterifying an acyl-group to the sn-2 position of the glycerol backbone. PA is then transferred to the inner mitochondrial membrane to continue cardiolipin synthesis. Fourth, magnesium-dependent phosphatidate cytidylyltransferase catalyzes the conversion of PA into CDP-diacylglycerol. Fifth, CDP-diacylglycerol--glycerol-3-phosphate 3-phosphatidyltransferase synthesizes phosphatidylglycerophosphate (PGP). Sixth, phosphatidylglycerophosphatase and protein-tyrosine phosphatase dephosphorylates PGP to form phosphatidylglycerol (PG). Last, cardiolipin synthase catalyzes the synthesis of cardiolipin by transferring a phosphatidyl group from a second CDP-diacylglycerol to PG. It requires a divalent metal cation cofactor.

## Reactions among these elements
1. Dihydroxyacetone phosphate + NADH => Glycerol 3-phosphate + NAD; catalysed by Glycerol-3-phosphate dehydrogenase [NAD(+)], cytoplasmic (GPD1)
2. Isotetradecanoyl-CoA + Glycerol 3-phosphate => Coenzyme A + LysoPA(i-14:0/0:0); catalysed by Glycerol-3-phosphate acyltransferase (GPAM)
3. LysoPA(i-14:0/0:0) + Anteisotridecanoyl-CoA => PA(i-14:0/a-13:0) + Coenzyme A; catalysed by 1-Acyl-sn-glycerol-3-phosphate acyltransferase epsilon (AGPAT5)
4. Cytidine triphosphate + PA(i-14:0/a-13:0) => Pyrophosphate + CDP-DG(i-14:0/a-13:0); catalysed by Phosphatidate cytidylyltransferase 2 (CDS2)
5. CDP-DG(i-14:0/a-13:0) + Glycerol 3-phosphate => PGP(i-14:0/a-13:0) + Cytidine monophosphate; catalysed by CDP-diacylglycerol--glycerol-3-phosphate 3-phosphatidyltransferase, mitochondrial (PGS1)

## Proteins
Glycerol-3-phosphate dehydrogenase [NAD(+)], cytoplasmic (GPD1, P21695); 1-Acyl-sn-glycerol-3-phosphate acyltransferase epsilon (AGPAT5, Q9NUQ2); Phosphatidate cytidylyltransferase 2 (CDS2, O95674); CDP-diacylglycerol--glycerol-3-phosphate 3-phosphatidyltransferase, mitochondrial (PGS1, Q32NB8); Phosphatidylglycerophosphatase and protein-tyrosine phosphatase 1 (PTPMT1, Q8WUK0); Cardiolipin synthase (CRLS1, Q9UJA2); Glycerol-3-phosphate acyltransferase

## Genes in the diagram
GPAM

## Metabolites
Anteisotridecanoyl-CoA; CDP-DG(i-12:0/i-12:0); CDP-DG(i-14:0/a-13:0); Coenzyme A; Cytidine monophosphate; Cytidine triphosphate; Dihydroxyacetone phosphate; Glycerol 3-phosphate; Hydrogen Ion; Isotetradecanoyl-CoA; LysoPA(i-14:0/0:0); NAD; NADH; PA(i-14:0/a-13:0); PG(16:0/16:0); PGP(i-14:0/a-13:0); Phosphate; Pyrophosphate; Water

## References
PMID 16678169, PMID 21173190, PMID 22409430, PMID 16460752, PMID 24549054, PMID 7772607, PMID 14702039, PMID 17974005